One subsystem of SRR9275142.asm1 (Gibbons-Lab/2021_microbiome_course_data), a genome-scale metabolic model of an organism or community that the file does not name: 83 reactions and 45 genes.
The model file names no subsystems; reactions are grouped by the subsystem or pathway that their identifiers have in BiGG, VMH, KEGG or MetaCyc, so a group may be only a fragment of its pathway.

1. Adenine deaminase, EC 3.5.4.2
   Adenine + H2O + H+ → Hypoxanthine + Ammonium  (cytosol)
   Genes: k141_0_56

2. Hypoxanthine phosphoribosyltransferase (Hypoxanthine), EC 2.4.2.8
   Hypoxanthine + 5-Phospho-alpha-D-ribose 1-diphosphate → IMP + Diphosphate  (cytosol)
   Genes: k141_23_34

3. Purine-nucleoside phosphorylase (Inosine), EC 2.4.2.1, 2.4.2.15
   Inosine + Phosphate ⇌ Hypoxanthine + Alpha-D-Ribose 1-phosphate  (cytosol)

4. Purine-nucleoside phosphorylase (Deoxyinosine), EC 2.4.2.1, 2.4.2.4
   Deoxyinosine + Phosphate ⇌ 2-Deoxy-D-ribose 1-phosphate + Hypoxanthine  (cytosol)

5. Thymidine phosphorylase, EC 2.4.2.2, 2.4.2.4
   Phosphate + Thymidine ⇌ 2-Deoxy-D-ribose 1-phosphate + Thymine  (cytosol)

6. Pyrimidine-nucleoside phosphorylase (uracil), EC 2.4.2.2, 2.4.2.3
   Phosphate + Uridine ⇌ Alpha-D-Ribose 1-phosphate + Uracil  (cytosol)

7. Dihydrouracil dehydrogenase (NAD), EC 1.3.1.1
   5,6-dihydrouracil + NAD+ ⇌ H+ + NADH + Uracil  (cytosol)
   Genes: k141_38_206

8. Uracil phosphoribosyltransferase, EC 2.4.2.9
   5-Phospho-alpha-D-ribose 1-diphosphate + Uracil → Diphosphate + UMP  (cytosol)
   Genes: k141_48_32

9. UMP kinase, EC 2.7.4.14, 2.7.4.22, 2.7.4.4
   ATP + UMP ⇌ ADP + UDP  (cytosol)
   Genes: k141_36_77 or k141_6_42 or (k141_36_77 and k141_6_42)

10. Adenylate kinase, EC 2.7.4.3
   AMP + ATP ⇌ 2 ADP  (cytosol)
   Genes: k141_34_71

11. Adentylate kinase (GTP), EC 2.7.4.10, 2.7.4.4
   AMP + GTP ⇌ ADP + GDP  (cytosol)
   Genes: k141_34_71

12. Adenylate cyclase, EC 4.6.1.1
   ATP → CAMP + Diphosphate  (cytosol)
   Genes: k141_38_81

13. 3',5'-cyclic-nucleotide phosphodiesterase, EC 3.1.4.17, 3.1.4.53
   CAMP + H2O → AMP + H+  (cytosol)

14. Adenosine kinase, EC 2.7.1.20, 2.7.1.74
   Adenosine + ATP → ADP + AMP + H+  (cytosol)
   Genes: k141_34_71

15. ADPribose diphosphatase, EC 3.6.1.13
   ADPribose + H2O → AMP + 2 H+ + Alpha-D-Ribose 5-phosphate  (cytosol)
   Genes: k141_16_28 or k141_21_184

16. Adenine phosphoribosyltransferase, EC 2.4.2.7, 2.4.2.8
   Adenine + 5-Phospho-alpha-D-ribose 1-diphosphate → AMP + Diphosphate  (cytosol)
   Genes: k141_23_34 or k141_36_85

17. Ap4A synthetase, EC 2.7.7
   2 ATP + H+ → P1,P4-Bis(5'-adenosyl) tetraphosphate + Diphosphate  (cytosol)
   Genes: k141_23_5

18. Ap4A hydrolase, EC 3.6.1.41
   P1,P4-Bis(5'-adenosyl) tetraphosphate + H2O → 2 ADP + 2 H+  (cytosol)

19. ATP amine hydrolysis (spontaneous), EC 3.5.4.17, 3.5.4.18
   ATP + H2O + H+ → ITP + Ammonium  (cytosol)
   Genes: none (spontaneous)

20. Adentylate kinase (ITP)
   AMP + ITP ⇌ ADP + IDP  (cytosol)
   Genes: k141_34_71

21. Nucleoside triphosphate pyrophosphorylase (itp), EC 3.6.1.-, 3.6.1.8, 3.6.1.9
   H2O + ITP → H+ + IMP + Diphosphate  (cytosol)
   Genes: k141_22_26 or k141_38_25

22. Cytosine deaminase, EC 3.5.4.1
   Cytosine + H2O + H+ → Ammonium + Uracil  (cytosol)
   Genes: k141_33_10 or k141_39_23

23. Cytidylate kinase (CMP), EC 2.7.4.14, 2.7.4.25
   ATP + CMP ⇌ ADP + CDP  (cytosol)
   Genes: k141_36_77

24. Nucleoside-diphosphate kinase (ATP:CDP), EC 2.7.4.6
   ATP + CDP ⇌ ADP + CTP  (cytosol)
   Genes: k141_34_71

25. Nucleoside-triphosphatase (CTP), EC 3.6.1.15, 3.6.1.5
   CTP + H2O → CDP + H+ + Phosphate  (cytosol)
   Genes: k141_22_27

26. Pyruvate kinase(4), EC 2.7.1.40
   CDP + H+ + Phosphoenolpyruvate → CTP + Pyruvate  (cytosol)
   Genes: k141_21_183

27. Nucleoside triphosphate pyrophosphorylase (ctp), EC 3.6.1.65, 3.6.1.8, 3.6.1.9
   CTP + H2O → CMP + H+ + Diphosphate  (cytosol)
   Genes: k141_0_61 or k141_18_52

28. Ribonucleoside triphosphate reductase  CTP, EC 1.17.4.2
   CTP + Reduced thioredoxin → DCTP + H2O + Oxidized thioredoxin  (cytosol)
   Genes: k141_10_14 or k141_43_53 or (k141_43_52 and k141_43_53)

29. DCTP deaminase, EC 3.5.4.13
   DCTP + H2O + H+ → DUTP + Ammonium  (cytosol)
   Genes: k141_33_14

30. DUTP diphosphatase, EC 3.6.1.-, 3.6.1.23, 3.6.1.9
   DUTP + H2O → DUMP + H+ + Diphosphate  (cytosol)
   Genes: k141_0_149 or k141_22_26 or k141_38_25

31. Thymidylate synthase, EC 2.1.1.45
   DUMP + 5,10-Methylenetetrahydrofolate → 7,8-Dihydrofolate + DTMP  (cytosol)
   Genes: k141_23_17

32. DTMP kinase, EC 2.7.4.12, 2.7.4.13, 2.7.4.9
   ATP + DTMP ⇌ ADP + DTDP  (cytosol)
   Genes: k141_38_143

33. Nucleoside-diphosphate kinase (ATP:dTDP), EC 2.7.4.6
   ATP + DTDP ⇌ ADP + DTTP  (cytosol)
   Genes: k141_34_71

34. Uridylate kinase (dUMP), EC 2.7.4.13, 2.7.4.4, 2.7.4.9
   ATP + DUMP ⇌ ADP + DUDP  (cytosol)
   Genes: k141_36_77 or k141_38_143 or k141_6_42

35. Nucleoside-diphosphate kinase (ATP:dUDP), EC 2.7.4.6
   ATP + DUDP ⇌ ADP + DUTP  (cytosol)
   Genes: k141_34_71

36. Nucleoside-diphosphate kinase (ATP:dCDP), EC 2.7.4.6
   ATP + DCDP ⇌ ADP + DCTP  (cytosol)
   Genes: k141_34_71

37. Nucleoside triphosphate pyrophosphorylase (dctp), EC 3.6.1.12, 3.6.1.65, 3.6.1.9
   DCTP + H2O → DCMP + H+ + Diphosphate  (cytosol)
   Genes: k141_0_61 or k141_18_52

38. Cytidylate kinase (dCMP), EC 2.7.4.13, 2.7.4.14, 2.7.4.25
   ATP + DCMP ⇌ ADP + DCDP  (cytosol)
   Genes: k141_36_77

39. Ribonucleoside-triphosphate reductase (CTP) (flavodoxin)
   CTP + Flavodoxin (reduced) - obsolete → DCTP + Flavodoxin (oxidized) - obsolete + H2O  (cytosol)
   Genes: k141_43_53 or (k141_43_52 and k141_43_53)

40. Ribonucleoside-diphosphate reductase (CDP), EC 1.17.4.1
   CDP + Reduced thioredoxin → DCDP + H2O + Oxidized thioredoxin  (cytosol)
   Genes: k141_10_14 or k141_33_30 or (k141_33_28 and k141_33_30) or (k141_33_28 and k141_33_30 and k141_33_31)

41. Ribonucleoside-diphosphate reductase (CDP) (glutaredoxin)
   CDP + Glutaredoxin (reduced) → DCDP + Glutaredoxin (oxidized) + H2O  (cytosol)
   Genes: k141_33_28 and k141_33_30

42. Deoxyadenylate kinase, EC 2.7.4.11, 2.7.4.13, 2.7.4.3
   ATP + DAMP ⇌ ADP + DADP  (cytosol)
   Genes: k141_34_71

43. Nucleoside-diphosphate kinase (ATP:dADP), EC 2.7.4.6
   ATP + DADP ⇌ ADP + DATP  (cytosol)
   Genes: k141_34_71

44. DATP amine hydrolysis (spontaneous)
   DATP + H2O + H+ → DITP(4-) + Ammonium  (cytosol)
   Genes: none (spontaneous)

45. Nucleoside triphosphate pyrophosphorylase (ditp), EC 3.6.1.-, 3.6.1.66
   DITP(4-) + H2O → DIMP C10H12N4O7P + H+ + Diphosphate  (cytosol)
   Genes: k141_22_26 or k141_38_25

46. 5'-nucleotidase (dIMP)
   DIMP C10H12N4O7P + H2O → Deoxyinosine + Phosphate  (cytosol)

47. Diguanylate cyclase
   2 GTP → Cyclic diguanosine monophosphate + 2 Diphosphate  (cytosol)
   Genes: k141_22_61 or k141_22_62 or k141_39_43 or k141_39_49

48. GTP diphosphohydrolase, EC 3.6.1.5
   GTP + 2 H2O → GMP + 2 H+ + 2 Phosphate  (cytosol)
   Genes: k141_0_150

49. Guanylate kinase (GMP:ATP), EC 2.7.4.8
   ATP + GMP ⇌ ADP + GDP  (cytosol)
   Genes: k141_39_83

50. GTP amine hydrolysis (spontaneous)
   GTP + H2O + H+ → Ammonium + XTP  (cytosol)
   Genes: none (spontaneous)

51. Nucleoside triphosphate pyrophosphorylase (xtp), EC 3.6.1.-, 3.6.1.66
   H2O + XTP → H+ + Diphosphate + Xanthosine 5'-phosphate  (cytosol)
   Genes: k141_22_26 or k141_38_25

52. Guanine deaminase, EC 3.5.4.3
   Guanine + H2O + H+ → Ammonium + Xanthine  (cytosol)
   Genes: k141_33_10

53. Xanthine phosphoribosyltransferase, EC 2.4.2.22, 2.4.2.8
   5-Phospho-alpha-D-ribose 1-diphosphate + Xanthine → Diphosphate + Xanthosine 5'-phosphate  (cytosol)
   Genes: k141_23_34 or k141_38_67

54. Guanine phosphoribosyltransferase, EC 2.4.2.22, 2.4.2.7, 2.4.2.8
   Guanine + 5-Phospho-alpha-D-ribose 1-diphosphate → GMP + Diphosphate  (cytosol)
   Genes: k141_23_34 or k141_36_85

55. Inosine hydrolase, EC 3.2.2.1, 3.2.2.2, 3.2.2.8
   H2O + Inosine → Hypoxanthine + D-Ribose  (cytosol)
   Genes: k141_22_53 or k141_39_113

56. Linear diguanylate phosphodiesterase
   5-Phosphoguanylyl(3->5)guanosine + H2O → 2 GMP + H+  (cytosol)

57. Nucleoside-diphosphate kinase (ATP:GDP), EC 2.7.4.6
   ATP + GDP ⇌ ADP + GTP  (cytosol)
   Genes: k141_34_71

58. Nucleoside-diphosphate kinase (ATP:UDP), EC 2.7.4.6
   ATP + UDP ⇌ ADP + UTP  (cytosol)
   Genes: k141_34_71

59. Nucleoside triphosphate pyrophosphorylase (utp), EC 3.6.1.8, 3.6.1.9
   H2O + UTP → H+ + Diphosphate + UMP  (cytosol)
   Genes: k141_22_26 or k141_38_25

60. Ribonucleoside triphosphate reductase  UTP, EC 1.17.4.2
   Reduced thioredoxin + UTP → DUTP + H2O + Oxidized thioredoxin  (cytosol)
   Genes: k141_10_14 or k141_43_53 or (k141_43_52 and k141_43_53)

61. Ribonucleoside-triphosphate reductase (UTP) (flavodoxin)
   Flavodoxin (reduced) - obsolete + UTP → DUTP + Flavodoxin (oxidized) - obsolete + H2O  (cytosol)
   Genes: k141_43_53 or (k141_43_52 and k141_43_53)

62. Nicotinate-nucleotide adenylyltransferase, EC 2.7.7.1, 2.7.7.18
   ATP + H+ + Nicotinate D-ribonucleotide ⇌ Deamino-NAD+ + Diphosphate  (cytosol)
   Genes: k141_21_141

63. Nucleoside-triphosphatase (GTP), EC 3.6.1.15, 3.6.1.5, 3.6.5.1, 3.6.5.2, 3.6.5.3, 3.6.5.4, 3.6.5.5, 3.6.5.6
   GTP + H2O → GDP + H+ + Phosphate  (cytosol)
   Genes: k141_0_16 or k141_21_76 or k141_34_90 or (k141_21_76 and k141_21_77)

64. Nucleoside triphosphate pyrophosphorylase (gtp), EC 3.6.1.-, 3.6.1.8, 3.6.1.9
   GTP + H2O → GMP + H+ + Diphosphate  (cytosol)
   Genes: k141_18_52 or k141_22_26 or k141_33_30 or k141_38_25

65. Nucleoside triphosphate tripolyhydrolase
   GTP + H2O → Guanosine + Inorganic triphosphate  (cytosol)
   Genes: k141_21_23

66. Pyruvate kinase(2), EC 2.7.1.40
   H+ + Phosphoenolpyruvate + UDP → Pyruvate + UTP  (cytosol)
   Genes: k141_21_183

67. Pyruvate kinase(3), EC 2.7.1.40
   GDP + H+ + Phosphoenolpyruvate → GTP + Pyruvate  (cytosol)
   Genes: k141_21_183

68. Ribonucleoside-diphosphate reductase (ADP), EC 1.17.4.1
   ADP + Reduced thioredoxin → DADP + H2O + Oxidized thioredoxin  (cytosol)
   Genes: k141_10_14 or k141_33_30 or (k141_33_28 and k141_33_30) or (k141_33_28 and k141_33_30 and k141_33_31)

69. Ribonucleoside-diphosphate reductase (ADP) (glutaredoxin)
   ADP + Glutaredoxin (reduced) → DADP + Glutaredoxin (oxidized) + H2O  (cytosol)
   Genes: k141_33_28 and k141_33_30

70. Ribonucleoside-diphosphate reductase (GDP), EC 1.17.4.1
   GDP + Reduced thioredoxin → DGDP + H2O + Oxidized thioredoxin  (cytosol)
   Genes: k141_10_14 or k141_33_30 or (k141_33_28 and k141_33_30) or (k141_33_28 and k141_33_30 and k141_33_31)

71. Deoxyguanylate kinase (dGMP:ATP), EC 2.7.4.12, 2.7.4.13, 2.7.4.8
   ATP + DGMP ⇌ ADP + DGDP  (cytosol)
   Genes: k141_39_83

72. Nucleoside-diphosphate kinase (ATP:dGDP), EC 2.7.4.6
   ATP + DGDP ⇌ ADP + DGTP  (cytosol)
   Genes: k141_34_71

73. Nucleoside triphosphate pyrophosphorylase (dgtp), EC 3.6.1.-, 3.6.1.19, 3.6.1.9
   DGTP + H2O → DGMP + H+ + Diphosphate  (cytosol)
   Genes: k141_18_52 or k141_22_26 or k141_38_25

74. Nucleoside triphosphate tripolyhydrolase, EC 3.1.5.1
   DGTP + H2O → Deoxyguanosine + Inorganic triphosphate  (cytosol)
   Genes: k141_21_23

75. Ribonucleoside-diphosphate reductase (GDP) (glutaredoxin)
   GDP + Glutaredoxin (reduced) → DGDP + Glutaredoxin (oxidized) + H2O  (cytosol)
   Genes: k141_33_28 and k141_33_30

76. Ribonucleoside-diphosphate reductase (UDP), EC 1.17.4.1
   Reduced thioredoxin + UDP → DUDP + H2O + Oxidized thioredoxin  (cytosol)
   Genes: k141_10_14 or k141_33_30 or (k141_33_28 and k141_33_30) or (k141_33_28 and k141_33_30 and k141_33_31)

77. Ribonucleoside-diphosphate reductase (UDP) (glutaredoxin)
   Glutaredoxin (reduced) + UDP → DUDP + Glutaredoxin (oxidized) + H2O  (cytosol)
   Genes: k141_33_28 and k141_33_30

78. Ribonucleoside triphosphate reductase  ATP, EC 1.17.4.2
   ATP + Reduced thioredoxin → DATP + H2O + Oxidized thioredoxin  (cytosol)
   Genes: k141_10_14 or k141_43_53 or (k141_43_52 and k141_43_53)

79. Ribonucleoside-triphosphate reductase (ATP) (flavodoxin)
   ATP + Flavodoxin (reduced) - obsolete → DATP + Flavodoxin (oxidized) - obsolete + H2O  (cytosol)
   Genes: k141_43_53 or (k141_43_52 and k141_43_53)

80. Ribonucleoside triphosphate reductase  GTP, EC 1.17.4.2
   GTP + Reduced thioredoxin → DGTP + H2O + Oxidized thioredoxin  (cytosol)
   Genes: k141_10_14 or k141_43_53 or (k141_43_52 and k141_43_53)

81. Ribonucleoside-triphosphate reductase (GTP) (flavodoxin)
   Flavodoxin (reduced) - obsolete + GTP → DGTP + Flavodoxin (oxidized) - obsolete + H2O  (cytosol)
   Genes: k141_43_53 or (k141_43_52 and k141_43_53)

82. Thymidine kinase (ATP:thymidine), EC 2.7.1.145, 2.7.1.21
   ATP + Thymidine → ADP + DTMP + H+  (cytosol)
   Genes: k141_38_143

83. Xanthosine hydrolase, EC 3.2.2.1
   H2O + Xanthosine → D-Ribose + Xanthine  (cytosol)
   Genes: k141_39_113

Subsystem: Nucleotide Salvage Pathway